One subsystem of 177416.18 (emmamglass/PATHGENN), a genome-scale metabolic model of Francisella tularensis subsp. tularensis SCHU S4: 9 reactions and 12 genes.
The model file names no subsystems; reactions are grouped by the subsystem or pathway that their identifiers have in BiGG, VMH, KEGG or MetaCyc, so a group may be only a fragment of its pathway.
Gene identifiers with a prefix, such as tak:Tharo_1291, appear to be sequence matches in KEGG and can belong to other species.

1. Phenylglyoxylate:Nad+ Oxidoreductase (Coa Benzoylating), EC 1.2.1.58
   Benzoylformate + NAD + CoA ⇌ Benzoyl-CoA + NADH + CO2  (cytosol)
   Genes: tak:Tharo_1291

2. Phenylalanine Transaminase, EC 2.6.1.1, 2.6.1.5, 2.6.1.57
   L-Glutamate + Phenylpyruvate ⇌ 2-Oxoglutarate + L-Phenylalanine  (cytosol)
   Genes: ftu:FTT_0884c or ftu:FTT_1165c

3. L-Phenylalanine:Oxygen Oxidoreductase (Decarboxylating), EC 1.11.1.21, 1.11.1.7, 1.13.12.9
   O2 + L-Phenylalanine → H2O + CO2 + 2-Phenylacetamide  (cytosol)
   Genes: ftu:FTT_0721c

4. 2-phenylacetamide amidohydrolase, EC 3.5.1.4
   2-Phenylacetamide + H2O + H+ ⇌ PACT + NH3  (cytosol)
   Genes: vei:Veis_0353 or lagg:B0E33_10030

5. N-Benzoylglycine amidohydrolase, EC 3.5.1.32
   Hippurate + H2O ⇌ Glycine + Benzoate  (cytosol)
   Genes: bapi:BBC0122_000750

6. Succinyl-CoA:acetyl-CoA C-acyltransferase, EC 2.3.1.-, 2.3.1.16, 2.3.1.174
   Acetyl-CoA + Succinyl-CoA ⇌ 3-Oxoadipyl-CoA + CoA  (cytosol)
   Genes: ftu:FTT_1531

7. 2,3-Dehydroadipyl-Coa Hydratase, EC 4.2.1.17
   (3S)-3-Hydroxyadipyl-CoA ⇌ 5-Carboxy-2-pentenoyl-CoA + H2O  (cytosol)
   Genes: dex:HWD60_13890

8. Phenylacetyl-Coa:Oxygen Oxidoreductase (1,2-Epoxidizing), EC 1.14.13.149
   Phenylacetyl-CoA + NADPH + O2 + H+ → 2-(1,2-Epoxy-1,2-dihydrophenyl)acetyl-CoA + H2O + NADP  (cytosol)
   Genes: bcoh:BC6307_11075

9. Caffeoyl-CoA O-methyltransferase, EC 2.1.1.104
   Caffeoyl-CoA + S-Adenosyl-L-methionine ⇌ Feruloyl-CoA + S-Adenosyl-homocysteine + H+  (cytosol)
   Genes: frt:F7308_1931 or ftq:RO31_0708

Subsystem: Phenylalanine metabolism